0349f526-7816-4a7d-9967-1f75dd9ff00a (blhansen/GEM_method_review): Fructose and mannose metabolism
Organism: an organism or community that the file does not name
13 reactions and 20 genes.
The model file names no subsystems; reactions are grouped by the subsystem or pathway that their identifiers have in BiGG, VMH, KEGG or MetaCyc, so a group may be only a fragment of its pathway.

1. D-Fructose 1-phosphate D-glyceraldehyde-3-phosphate-lyase, EC 4.1.2.13
   keto-D-fructose 1-phosphate ⇌ glycerone phosphate(2-) + D-glyceraldehyde  (cytoplasm)
   Genes: HGNC:414 or HGNC:417 or HGNC:418

2. triokinase, EC 2.7.1.28
   ATP(4-) + D-glyceraldehyde → ADP(3-) + glyceraldehyde 3-phosphate(2-) + H+  (cytoplasm)

3. Fucokinase, EC 2.7.1.52
   ATP(4-) + L-fucose → ADP(3-) + L-fucopyranose 1-phosphate + H+  (cytoplasm)
   Genes: HGNC:29500

4. fucose-1-phosphate guanylyltransferase, EC 2.7.7.30
   L-fucopyranose 1-phosphate + GTP(4-) + H+ ⇌ GDP-L-fucose(2-) + diphosphate(3-)  (cytoplasm)
   Genes: HGNC:19661 or HGNC:3825

5. GDP-L-fucose synthase, EC 1.1.1.271
   GDP-4-dehydro-6-deoxy-alpha-D-mannose(2-) + H+ + NADPH(4-) → GDP-L-fucose(2-) + NADP(3-)  (cytoplasm)
   Genes: HGNC:12390

6. aldose reductase, EC 1.1.1.19, 1.1.1.2, 1.1.1.21
   D-glucopyranose + H+ + NADPH(4-) → NADP(3-) + sorbitol  (cytoplasm)
   Genes: HGNC:380 or HGNC:381 or HGNC:389

7. sorbitol dehydrogenase, EC 1.1.1.14, 1.1.1.15
   NAD(1-) + sorbitol → D-fructose + H+ + NADH(2-)  (cytoplasm)
   Genes: HGNC:11184

8. Glycolysis / Glyconeogenesis EC:2.7.1.1
   D-fructose + ITP(3-) → D-fructose 6-phosphate(2-) + H+ + IDP(3-)  (cytoplasm)
   Genes: HGNC:4922 or HGNC:4923 or HGNC:4925

9. 6-phosphofructo-2-kinase, EC 2.7.1.105
   ATP(4-) + D-fructose 6-phosphate(2-) → ADP(3-) + beta-D-fructofuranose 2,6-bisphosphate(4-) + H+  (cytoplasm)
   Genes: HGNC:8872 or HGNC:8873 or HGNC:8874 or HGNC:8875

10. Fructose-2,6-bisphosphate 2-phosphatase, EC 3.1.3.46
   beta-D-fructofuranose 2,6-bisphosphate(4-) + H2O → D-fructose 6-phosphate(2-) + phosphate  (cytoplasm)
   Genes: HGNC:3606 or HGNC:3607 or HGNC:8872 or HGNC:8873 or HGNC:8874 or HGNC:8875

11. Glycolysis / Glyconeogenesis EC:2.7.1.1
   dATP(4-) + D-fructose → dADP(3-) + D-fructose 6-phosphate(2-) + H+  (cytoplasm)
   Genes: HGNC:4922 or HGNC:4923 or HGNC:4925

12. Glycolysis / Glyconeogenesis EC:2.7.1.1
   ITP(3-) + D-mannose → H+ + IDP(3-) + D-mannose 6-phosphate  (cytoplasm)
   Genes: HGNC:4922 or HGNC:4923 or HGNC:4925

13. Glycolysis / Glyconeogenesis EC:2.7.1.1
   dATP(4-) + D-mannose → dADP(3-) + H+ + D-mannose 6-phosphate  (cytoplasm)
   Genes: HGNC:4922 or HGNC:4923 or HGNC:4925

Genes: HGNC:19661, HGNC:3825, HGNC:414, HGNC:417, HGNC:418, HGNC:3606, HGNC:3607, HGNC:8872, HGNC:8873, HGNC:8874, HGNC:8875, HGNC:29500, HGNC:12390, HGNC:11184, HGNC:380, HGNC:381, HGNC:389, HGNC:4922, HGNC:4923, HGNC:4925